AGORA2 Escherichia coli KTE47: Benzoate degradation
Organism: Escherichia coli KTE47
3 reactions and 2 genes.

1. 3-oxoadipyl-CoA thiolase, EC 2.3.1.174
   CoA + 3-Oxoadipyl-CoA → Acetyl-CoA + Succinyl-CoA  (cytosol)

2. 1,2-dihydrodihydroxybenzoate dehydrogenase, EC 1.3.1.25
   cis-1,2-dihydroxycyclohexa-3,5-diene-1-carboxylate + NAD+ → Catechol + CO2 + H+ + NADH  (cytosol)
   Genes: WP_000347657.1
   MetaNetX MNXR989

3. benzoylformate carboxy-lyase
   Benzoylformate + H+ ⇌ Benzaldehyde + CO2  (cytosol)
   Genes: A1S3_RS0124035

Genes: WP_000347657.1, A1S3_RS0124035